Valine, leucine, and isoleucine metabolism in an organism or community that the file does not name
Subsystem of lane122s000721_shovill (franciscozorrilla/soil_auxo), a genome-scale metabolic model of an organism or community that the file does not name. It holds 19 reactions and 16 genes.
The model file names no subsystems; reactions are grouped by the subsystem or pathway that their identifiers have in BiGG, VMH, KEGG or MetaCyc, so a group may be only a fragment of its pathway.

reaction | equation | compartment | EC | gene rule | PMID
Acetolactate synthase | H+ + 2 Pyruvate → (S)-2-Acetolactate + CO2 | cytosol | 2.2.1.6 | contig00055_11 or (contig00398_4 and contig00483_2) | -
Ketol-acid reductoisomerase (2,3-dihydroxy-3-methylbutanoate) | (R)-2,3-Dihydroxy-3-methylbutanoate + Nicotinamide adenine dinucleotide phosphate ⇌ (S)-2-Acetolactate + H+ + Nicotinamide adenine dinucleotide phosphate - reduced | cytosol | 1.1.1.383, 1.1.1.86 | contig00398_3 | -
Acyl CoA dehydrogenase  isobutyryl CoA | 2 Isobutyryl-CoA + O2 → 2 2-Methylprop-2-enoyl-CoA + 2 H2O | cytosol | 1.3.99.2 | contig00007_6 or contig00058_3 or contig00294_5 | -
Dihydroxy-acid dehydratase (2,3-dihydroxy-3-methylbutanoate) | (R)-2,3-Dihydroxy-3-methylbutanoate → 3-Methyl-2-oxobutanoate + H2O | cytosol | 4.2.1.9 | contig00670_1 | -
2-isopropylmalate synthase | 3-Methyl-2-oxobutanoate + Acetyl-CoA + H2O → 3-Carboxy-3-hydroxy-4-methylpentanoate + Coenzyme A + H+ | cytosol | 2.3.3.13 | contig00398_2 | -
2-isopropylmalate hydratase | 2-Isopropylmaleate + H2O ⇌ 3-Carboxy-3-hydroxy-4-methylpentanoate | cytosol | 4.2.1.33 | contig00519_1 and contig00519_2 | -
Valine dehydrogenase | H2O + Nicotinamide adenine dinucleotide + L-Valine ⇌ 3-Methyl-2-oxobutanoate + H+ + Nicotinamide adenine dinucleotide - reduced + Ammonium | cytosol | 1.4.1.23, 1.4.1.9 | contig00088_6 | -
Valine transaminase | 2-Oxoglutarate + L-Valine ⇌ 3-Methyl-2-oxobutanoate + L-Glutamate | cytosol | 2.6.1.42, 2.6.1.6 | contig00004_21 or contig00137_5 | -
Isoleucine transaminase | 2-Oxoglutarate + L-Isoleucine ⇌ (S)-3-Methyl-2-oxopentanoate + L-Glutamate | cytosol | 2.6.1.42 | contig00004_21 or contig00137_5 | -
Leucine transaminase | 2-Oxoglutarate + L-Leucine ⇌ 4-Methyl-2-oxopentanoate + L-Glutamate | cytosol | 2.6.1.42, 2.6.1.6, 2.6.1.67 | contig00004_21 or contig00137_5 | -
L leucine dehydrogenase | H2O + L-Leucine + Nicotinamide adenine dinucleotide ⇌ 4-Methyl-2-oxopentanoate + H+ + Nicotinamide adenine dinucleotide - reduced + Ammonium | cytosol | 1.4.1.9 | contig00088_6 | -
3-isopropylmalate dehydrogenase | 3-Carboxy-2-hydroxy-4-methylpentanoate + Nicotinamide adenine dinucleotide → 3-Carboxy-4-methyl-2-oxopentanoate + H+ + Nicotinamide adenine dinucleotide - reduced | cytosol | 1.1.1.85 | - | -
2-Oxo-4-methyl-3-carboxypentanoate decarboxylation | 3-Carboxy-4-methyl-2-oxopentanoate + H+ → 4-Methyl-2-oxopentanoate + CO2 | cytosol | 1.1.1.85 | none (spontaneous) | -
3-isopropylmalate dehydratase | 3-Carboxy-2-hydroxy-4-methylpentanoate ⇌ 2-Isopropylmaleate + H2O | cytosol | 4.2.1.33 | contig00519_1 and contig00519_2 | -
Methylmalonate semialdehyde dehydrogenase | 2-Methyl-3-oxopropanoate + Coenzyme A + Nicotinamide adenine dinucleotide → CO2 + Nicotinamide adenine dinucleotide - reduced + Propanoyl-CoA | cytosol | 1.2.1.27 | contig00013_16 | -
L-threonine deaminase | L-Threonine → 2-Oxobutanoate + Ammonium | cytosol | 4.3.1.19 | contig00929_1 | -
2-aceto-2-hydroxybutanoate synthase | 2-Oxobutanoate + H+ + Pyruvate → (S)-2-Aceto-2-hydroxybutanoate + CO2 | cytosol | 2.2.1.6 | contig00055_11 or (contig00398_4 and contig00483_2) | -
Ketol-acid reductoisomerase (2-Acetolactate) | (S)-2-Aceto-2-hydroxybutanoate + H+ + Nicotinamide adenine dinucleotide phosphate - reduced ⇌ (R)-2,3-Dihydroxy-3-methylpentanoate + Nicotinamide adenine dinucleotide phosphate | cytosol | 1.1.1.86 | contig00398_3 | -
Dihydroxy-acid dehydratase (2,3-dihydroxy-3-methylpentanoate) | (R)-2,3-Dihydroxy-3-methylpentanoate → (S)-3-Methyl-2-oxopentanoate + H2O | cytosol | 4.2.1.9 | contig00670_1 | -